A KEGG organism pathway
Organism: Sphingobacterium zhuxiongii (Prokaryotes > Bacteria > Bacteroidota > Sphingobacterium) (part 6 of 6)
Genes are placed on KEGG's reference pathway by orthology. The organism may not use every step.

Further reactions:
Indole <=> L-Tryptophan. L-Serine + Indole <=> L-Tryptophan + H2O (R00674, EC 4.2.1.20). Catalysed by tryptophan synthase alpha chain: GFH32_02935; tryptophan synthase beta chain: trpB.
Pyridoxal phosphate <=> Pyridoxamine phosphate. Pyridoxamine phosphate + H2O + Oxygen <=> Pyridoxal phosphate + Ammonia + Hydrogen peroxide (R00277, EC 1.4.3.5). Catalysed by pyridoxamine 5'-phosphate oxidase: pdxH.
D-Gluconic acid <=> D-Glucono-1,5-lactone. D-Glucono-1,5-lactone + H2O <=> D-Gluconic acid (R01519, EC 3.1.1.17). Catalysed by gluconolactonase: GFH32_12100.
D-Glucono-1,5-lactone <=> beta-D-Glucose. beta-D-Glucose + NAD+ <=> D-Glucono-1,5-lactone + NADH + H+ (R01520, EC 1.1.1.47). Catalysed by glucose 1-dehydrogenase: GFH32_06045.
D-Glucono-1,5-lactone <=> beta-D-Glucose. beta-D-Glucose + NADP+ <=> D-Glucono-1,5-lactone + NADPH + H+ (R01521, EC 1.1.1.47). Catalysed by glucose 1-dehydrogenase: GFH32_06045.
2-Dehydro-3-deoxy-D-gluconate <=> (4S)-4,6-Dihydroxy-2,5-dioxohexanoate. 2-Dehydro-3-deoxy-D-gluconate + NAD+ <=> (4S)-4,6-Dihydroxy-2,5-dioxohexanoate + NADH + H+ (R01542, EC 1.1.1.127). Catalysed by 2-dehydro-3-deoxy-D-gluconate 5-dehydrogenase: GFH32_16245.
O-Phospho-L-serine <=> L-Cysteine. O-Phospho-L-serine + Hydrogen sulfide <=> L-Cysteine + Orthophosphate (R07274, EC 2.5.1.47). Catalysed by cysteine synthase: GFH32_12790.
Thymidine <=> dTMP. ATP + Thymidine <=> ADP + dTMP (R01567, EC 2.7.1.21). Catalysed by thymidine kinase: GFH32_04585.
dTTP <=> dTMP. dTTP + H2O <=> dTMP + Diphosphate (R11323, EC 3.6.1.-). Catalysed by nucleoside triphosphate pyrophosphatase: maf.
Thymidine <=> dTMP. dTMP + H2O <=> Thymidine + Orthophosphate (R01569, EC 3.1.3.5). Catalysed by 5'-nucleotidase: GFH32_06875; 5'/3'-nucleotidase: surE.
7,8-Diaminononanoate <=> 8-Amino-7-(carboxyamino)nonanoate. 7,8-Diaminononanoate + CO2 <=> 8-Amino-7-(carboxyamino)nonanoate (R12933, EC 6.3.3.3). Catalysed by dethiobiotin synthetase: bioD.
3-Hydroxypimeloyl-CoA <=> 3-Oxopimeloyl-CoA. 3-Hydroxypimeloyl-CoA + NAD+ <=> 3-Oxopimeloyl-CoA + NADH + H+ (R05305, EC 1.1.1.35). Catalysed by 3-hydroxyacyl-CoA dehydrogenase / enoyl-CoA hydratase / 3-hydroxybutyryl-CoA epimerase: GFH32_10895; 3-hydroxyacyl-CoA dehydrogenase: GFH32_15820.
3-Oxopimeloyl-CoA <=> Glutaryl-CoA. 3-Oxopimeloyl-CoA + CoA <=> Glutaryl-CoA + Acetyl-CoA (R05586, EC 2.3.1.16). Catalysed by acetyl-CoA acyltransferase: GFH32_15810.
Biotin <=> Biotinyl-5'-AMP. ATP + Biotin <=> Diphosphate + Biotinyl-5'-AMP (R01074, EC 6.3.4.15). Catalysed by BirA family transcriptional regulator, biotin operon repressor / biotin---[acetyl-CoA-carboxylase] ligase: GFH32_01390.
Biotinyl-5'-AMP <=> Holo-[carboxylase]. Biotinyl-5'-AMP + Apo-[carboxylase] <=> AMP + Holo-[carboxylase] (R05145, EC 6.3.4.15). Catalysed by BirA family transcriptional regulator, biotin operon repressor / biotin---[acetyl-CoA-carboxylase] ligase: GFH32_01390.
HCO3- <=> CO2. HCO3- + H+ <=> CO2 + H2O (R10092, EC 4.2.1.1). Catalysed by carbonic anhydrase: GFH32_15875.
Starch <=> Dextrin. Starch <=> Dextrin + Maltose (R02112, EC 3.2.1.1). Catalysed by alpha-amylase: GFH32_00970.
Maltodextrin <=> Maltose. Maltodextrin + H2O <=> Maltose (R11262, EC 3.2.1.1). Catalysed by alpha-amylase: GFH32_00970.
Maltose <=> D-Glucose. Maltose + H2O <=> 2 D-Glucose (R00028, EC 3.2.1.20). Catalysed by alpha-glucosidase: GFH32_06445.
Maltose <=> D-Glucose. Maltose + Orthophosphate <=> D-Glucose + beta-D-Glucose 1-phosphate (R01555, EC 2.4.1.8). Catalysed by maltose phosphorylase: GFH32_01005.
Tetrahydrobiopterin <=> 4a-Hydroxytetrahydrobiopterin. L-Phenylalanine + Tetrahydrobiopterin + Oxygen <=> L-Tyrosine + 4a-Hydroxytetrahydrobiopterin (R07211, EC 1.14.16.1). Catalysed by phenylalanine-4-hydroxylase: GFH32_11350.
Tetrahydrobiopterin <=> 7,8-Dihydrobiopterin. Tetrahydrobiopterin + NADP+ <=> 7,8-Dihydrobiopterin + NADPH + H+ (R11765, EC 1.5.1.3). Catalysed by dihydrofolate reductase: GFH32_13000.
O-Acetyl-L-serine <=> S-Sulfo-L-cysteine. O-Acetyl-L-serine + Thiosulfate <=> S-Sulfo-L-cysteine + Acetate (R03132, EC 2.5.1.144). Catalysed by S-sulfo-L-cysteine synthase (O-acetyl-L-serine-dependent): cysM (GFH32_04075).
Naringenin 7-O-beta-D-glucoside <=> Naringin. Naringin + H2O <=> Naringenin 7-O-beta-D-glucoside + beta-L-Rhamnose (R13064, EC 3.2.1.40). Catalysed by alpha-L-rhamnosidase: GFH32_08880.
Naringenin <=> Naringenin 7-O-beta-D-glucoside. Naringenin 7-O-beta-D-glucoside + H2O <=> Naringenin + beta-D-Glucose (R13081, EC 3.2.1.21). Catalysed by beta-glucosidase: bglX.
N-Acetylneuraminate <=> N-Acetyl-D-mannosamine. N-Acetylneuraminate <=> N-Acetyl-D-mannosamine + Pyruvate (R01811, EC 4.1.3.3). Catalysed by N-acetylneuraminate lyase: GFH32_00790.
(S)-4-Hydroxymandelonitrile <=> Dhurrin. Dhurrin + H2O <=> (S)-4-Hydroxymandelonitrile + beta-D-Glucose (R10035, EC 3.2.1.21). Catalysed by beta-glucosidase: bglX.
3-Dehydrosphinganine <=> Oxidized ceramide. 3-Dehydrosphinganine + Acyl-CoA <=> Oxidized ceramide + CoA (R13552, EC 2.3.1.-). Catalysed by bacterial ceramide synthase: GFH32_03900.
N-Acylsphingosine <=> Glucosylceramide. Glucosylceramide + H2O <=> D-Glucose + N-Acylsphingosine (R01498, EC 3.2.1.45). Catalysed by glucosylceramidase: GFH32_02385.
Galactosylceramide <=> GM4. Galactosylceramide + N-Acetylneuraminate <=> GM4 + H2O (R04018, EC 3.2.1.18). Catalysed by sialidase-1: GFH32_00760, GFH32_12255.
Reduced FMN <=> Prenylated FMNH2. Dimethylallyl phosphate + Reduced FMN <=> Prenylated FMNH2 + Orthophosphate (R11225, EC 2.5.1.129). Catalysed by flavin prenyltransferase: GFH32_06390.
Propanoate <=> Propanoyl-CoA. ATP + Propanoate + CoA <=> AMP + Diphosphate + Propanoyl-CoA (R00925, EC 6.2.1.1). Catalysed by acetyl-CoA synthetase: acs.
D-Tagatose 6-phosphate <=> D-Tagatose 1,6-bisphosphate. D-Tagatose 6-phosphate + ATP <=> D-Tagatose 1,6-bisphosphate + ADP (R03236, EC 2.7.1.11). Catalysed by 6-phosphofructokinase 1: pfkA.
D-Tagatose 6-phosphate <=> D-Tagatose 1,6-bisphosphate. CTP + D-Tagatose 6-phosphate <=> CDP + D-Tagatose 1,6-bisphosphate (R03237, EC 2.7.1.11). Catalysed by 6-phosphofructokinase 1: pfkA.
D-Tagatose 6-phosphate <=> D-Tagatose 1,6-bisphosphate. UTP + D-Tagatose 6-phosphate <=> UDP + D-Tagatose 1,6-bisphosphate (R03238, EC 2.7.1.11). Catalysed by 6-phosphofructokinase 1: pfkA.
D-Tagatose 6-phosphate <=> D-Tagatose 1,6-bisphosphate. ITP + D-Tagatose 6-phosphate <=> IDP + D-Tagatose 1,6-bisphosphate (R03239, EC 2.7.1.11). Catalysed by 6-phosphofructokinase 1: pfkA.
Agmatine <=> N-Carbamoylputrescine. Agmatine + H2O <=> N-Carbamoylputrescine + Ammonia (R01416, EC 3.5.3.12). Catalysed by agmatine deiminase: GFH32_10500.
N-Carbamoylputrescine <=> Putrescine. N-Carbamoylputrescine + H2O <=> Putrescine + CO2 + Ammonia (R01152, EC 3.5.1.53). Catalysed by N-carbamoylputrescine amidase: GFH32_10495.
4-Aminobutyraldehyde <=> 4-Aminobutanoate. 4-Aminobutyraldehyde + NADP+ + H2O <=> 4-Aminobutanoate + NADPH + H+ (R01986, EC 1.2.1.3). Catalysed by aldehyde dehydrogenase (NAD+): GFH32_01150.
4-Aminobutyraldehyde <=> 4-Aminobutanoate. 4-Aminobutyraldehyde + NAD+ + H2O <=> 4-Aminobutanoate + NADH + H+ (R02549, EC 1.2.1.3). Catalysed by aldehyde dehydrogenase (NAD+): GFH32_01150.
L-Glutamate 5-semialdehyde <=> L-Glutamate. L-Glutamate 5-semialdehyde + NAD+ + H2O <=> L-Glutamate + NADH + H+ (R00245, EC 1.2.1.88). Catalysed by 1-pyrroline-5-carboxylate dehydrogenase: pruA.
3'-Phosphoadenylyl sulfate <=> Adenylyl sulfate. 3'-Phosphoadenylyl sulfate + H2O <=> Adenylyl sulfate + Orthophosphate (R00508, EC 3.1.3.7). Catalysed by bifunctional oligoribonuclease and PAP phosphatase NrnA: GFH32_03825.
Parapyruvate <=> Pyruvate. Parapyruvate <=> 2 Pyruvate (R00008, EC 4.1.3.17). Catalysed by 4-hydroxy-4-methyl-2-oxoglutarate aldolase: GFH32_06050.
Lactose <=> alpha-D-Glucose + D-Galactose. Lactose + H2O <=> alpha-D-Glucose + D-Galactose (R01678, EC 3.2.1.23). Catalysed by beta-galactosidase: GFH32_02600, GFH32_12385.
sn-Glycerol 3-phosphate <=> Glycerone phosphate. sn-Glycerol 3-phosphate + NAD+ <=> Glycerone phosphate + NADH + H+ (R00842, EC 1.1.1.94). Catalysed by glycerol-3-phosphate dehydrogenase (NAD(P)+): GFH32_10730.
sn-Glycerol 3-phosphate <=> Glycerone phosphate. sn-Glycerol 3-phosphate + NADP+ <=> Glycerone phosphate + NADPH + H+ (R00844, EC 1.1.1.94). Catalysed by glycerol-3-phosphate dehydrogenase (NAD(P)+): GFH32_10730.
sn-Glycerol 3-phosphate <=> Glycerol. ATP + Glycerol <=> ADP + sn-Glycerol 3-phosphate (R00847, EC 2.7.1.30). Catalysed by glycerol kinase: glpK (GFH32_07810).
sn-Glycerol 3-phosphate <=> Glycerone phosphate. sn-Glycerol 3-phosphate + FAD <=> Glycerone phosphate + FADH2 (R00848, EC 1.1.5.3). Catalysed by glycerol-3-phosphate dehydrogenase: GFH32_07815.
sn-Glycerol 3-phosphate <=> 1-Acyl-sn-glycerol 3-phosphate. Acyl phosphate + sn-Glycerol 3-phosphate <=> 1-Acyl-sn-glycerol 3-phosphate + Orthophosphate (R12241, EC 2.3.1.275). Catalysed by acyl phosphate:glycerol-3-phosphate acyltransferase: plsY (GFH32_06545).
N-Acetyl-D-glucosamine 6-phosphate <=> D-Glucosamine 6-phosphate. N-Acetyl-D-glucosamine 6-phosphate + H2O <=> D-Glucosamine 6-phosphate + Acetate (R02059, EC 3.5.1.25). Catalysed by N-acetylglucosamine-6-phosphate deacetylase: nagA (GFH32_01700), nagA (GFH32_10615).
N-Acetyl-D-glucosamine 6-phosphate <=> N-Acetylmuramic acid 6-phosphate. (R)-Lactate + N-Acetyl-D-glucosamine 6-phosphate <=> N-Acetylmuramic acid 6-phosphate + H2O (R08555, EC 4.2.1.126). Catalysed by N-acetylmuramic acid 6-phosphate etherase: murQ (GFH32_01730).
1-Aminocyclopropane-1-carboxylate <=> 2-Oxobutanoate. 1-Aminocyclopropane-1-carboxylate + H2O <=> 2-Oxobutanoate + Ammonia (R00997, EC 3.5.99.7). Catalysed by 1-aminocyclopropane-1-carboxylate deaminase: GFH32_08495.
Phytic acid <=> D-myo-Inositol 1,2,4,5,6-pentakisphosphate. Phytic acid + H2O <=> D-myo-Inositol 1,2,4,5,6-pentakisphosphate + Orthophosphate (R03371, EC 3.1.3.8). Catalysed by 3-phytase: GFH32_13605.
Globotriaosylceramide <=> Globoside. H2O + Globoside <=> N-Acetyl-D-galactosamine + Globotriaosylceramide (R05963, EC 3.2.1.52). Catalysed by hexosaminidase: GFH32_16190.
GM3 <=> GM2. GM2 + H2O <=> GM3 + N-Acetyl-D-galactosamine (R06004, EC 3.2.1.52). Catalysed by hexosaminidase: GFH32_16190.
5-Dehydro-4-deoxy-D-glucuronate <=> (4S)-4,6-Dihydroxy-2,5-dioxohexanoate (R04383, EC 5.3.1.17). Catalysed by 4-deoxy-L-threo-5-hexosulose-uronate ketol-isomerase: kduI (GFH32_16255).
Cardiolipin <=> Phosphatidylglycerol. 2 Phosphatidylglycerol <=> Cardiolipin + Glycerol (R07390, EC 2.7.8.-). Catalysed by cardiolipin synthase A/B: cls (GFH32_13040).
D-Glucose 6-phosphate <=> D-Fructose 6-phosphate (R00771, EC 5.3.1.9). Catalysed by glucose-6-phosphate isomerase: GFH32_17340.
Lactosylceramide <=> Glucosylceramide. Lactosylceramide + H2O <=> Glucosylceramide + D-Galactose (R03355, EC 3.2.1.23). Catalysed by beta-galactosidase: GFH32_02600, GFH32_12385.
Lactosylceramide sulfate <=> Gangliotriaosylceramide-II3 sulfate. Gangliotriaosylceramide-II3 sulfate + H2O <=> Lactosylceramide sulfate + N-Acetyl-D-galactosamine (R12963, EC 3.2.1.52). Catalysed by hexosaminidase: GFH32_16190.
Glutathione <=> Cys-Gly. Glutathione + H2O <=> Cys-Gly + L-Glutamate (R00494, EC 3.4.19.13). Catalysed by gamma-glutamyltranspeptidase / glutathione hydrolase: ggt (GFH32_16070).
Glutathione <=> (5-L-Glutamyl)-L-amino acid. Glutathione + L-Amino acid <=> Cys-Gly + (5-L-Glutamyl)-L-amino acid (R01262, EC 2.3.2.2). Catalysed by gamma-glutamyltranspeptidase / glutathione hydrolase: ggt.
R-S-Glutathione <=> R-S-Cysteinylglycine. R-S-Glutathione + H2O <=> R-S-Cysteinylglycine + L-Glutamate (R03916, EC 2.3.2.2). Catalysed by gamma-glutamyltranspeptidase / glutathione hydrolase: ggt.
Glutathione disulfide <=> Glutathione. Hydrogen peroxide + 2 Glutathione <=> Glutathione disulfide + 2 H2O (R00274, EC 1.11.1.9). Catalysed by glutathione peroxidase: GFH32_04580, GFH32_10450.
L-Fucono-1,5-lactone <=> L-Fuconate. L-Fucono-1,5-lactone + H2O <=> L-Fuconate (R10689, EC 3.1.1.120). Catalysed by L-fucono-1,5-lactonase: GFH32_05870, GFH32_14235.
4-Carboxy-4-hydroxy-2-oxoadipate <=> Oxaloacetate. 4-Carboxy-4-hydroxy-2-oxoadipate <=> Oxaloacetate + Pyruvate (R00350, EC 4.1.3.17). Catalysed by 4-hydroxy-4-methyl-2-oxoglutarate aldolase: GFH32_06050.
4-Hydroxy-2-oxoglutarate <=> Glyoxylate. 4-Hydroxy-2-oxoglutarate <=> Pyruvate + Glyoxylate (R00470, EC 4.1.3.42). Catalysed by 2-dehydro-3-deoxyphosphogluconate aldolase / (4S)-4-hydroxy-2-oxoglutarate aldolase: GFH32_03625.
L-Asparagine <=> L-Aspartate. ATP + L-Aspartate + Ammonia <=> AMP + Diphosphate + L-Asparagine (R00483, EC 6.3.1.1). Catalysed by aspartate--ammonia ligase: GFH32_10480.
L-Asparagine <=> L-Aspartate. L-Asparagine + H2O <=> L-Aspartate + Ammonia (R00485, EC 3.5.1.1). Catalysed by L-asparaginase: GFH32_03810; L-asparaginase / beta-aspartyl-peptidase: GFH32_02395.
L-Asparagine <=> L-Aspartate. ATP + L-Aspartate + L-Glutamine + H2O <=> AMP + Diphosphate + L-Asparagine + L-Glutamate (R00578, EC 6.3.5.4). Catalysed by asparagine synthase (glutamine-hydrolysing): GFH32_05105.
ITP <=> IMP. ITP + H2O <=> IMP + Diphosphate (R00720, EC 3.6.1.66). Catalysed by XTP/dITP diphosphohydrolase: GFH32_02700.
ITP <=> IDP. ATP + IDP <=> ADP + ITP (R00722, EC 2.7.4.6). Catalysed by nucleoside-diphosphate kinase: GFH32_16730.
Dolichyl phosphate D-mannose <=> GDP-mannose + Dolichyl phosphate. GDP-mannose + Dolichyl phosphate <=> GDP + Dolichyl phosphate D-mannose (R01009, EC 2.4.1.83). Catalysed by dolichol-phosphate mannosyltransferase: GFH32_07220.
D-Ribose <=> D-Ribose 5-phosphate. ATP + D-Ribose <=> ADP + D-Ribose 5-phosphate (R01051, EC 2.7.1.15). Catalysed by ribokinase: rbsK (GFH32_00865).
ADP-ribose <=> D-Ribose 5-phosphate. ADP-ribose + H2O <=> AMP + D-Ribose 5-phosphate (R01054, EC 3.6.1.13, 3.6.1.-). Catalysed by ADP-ribose diphosphatase: GFH32_00245.
O-Acetyl-L-homoserine <=> L-Homocysteine. O-Acetyl-L-homoserine + Hydrogen sulfide <=> L-Homocysteine + Acetate (R01287, EC 2.5.1.49). Catalysed by O-acetylhomoserine (thiol)-lyase: GFH32_05715.
2-Oxosuccinamate <=> Oxaloacetate. 2-Oxosuccinamate + H2O <=> Oxaloacetate + Ammonia (R00348, EC 3.5.1.3). Catalysed by omega-amidase: GFH32_14545.
Deoxycytidine <=> dCMP. dCMP + H2O <=> Deoxycytidine + Orthophosphate (R01664, EC 3.1.3.5). Catalysed by 5'-nucleotidase: GFH32_06875; 5'/3'-nucleotidase: surE.
Deoxycytidine <=> dCMP. ATP + Deoxycytidine <=> ADP + dCMP (R01666, EC 2.7.1.74). Catalysed by deoxyadenosine/deoxycytidine kinase: GFH32_07670.
Pyridoxal <=> Pyridoxamine. Pyridoxamine + H2O + Oxygen <=> Pyridoxal + Ammonia + Hydrogen peroxide (R01710, EC 1.4.3.5). Catalysed by pyridoxamine 5'-phosphate oxidase: pdxH.
Pyridoxal <=> Pyridoxine. Pyridoxine + Oxygen <=> Pyridoxal + Hydrogen peroxide (R01711, EC 1.4.3.5). Catalysed by pyridoxamine 5'-phosphate oxidase: pdxH.
(R)-S-Lactoylglutathione <=> (R)-Lactate. (R)-S-Lactoylglutathione + H2O <=> Glutathione + (R)-Lactate (R01736, EC 3.1.2.6). Catalysed by hydroxyacylglutathione hydrolase: GFH32_12650, GFH32_17655.
O-Acetyl-L-homoserine <=> L-Homoserine. Acetyl-CoA + L-Homoserine <=> CoA + O-Acetyl-L-homoserine (R01776, EC 2.3.1.31). Catalysed by homoserine O-succinyltransferase/O-acetyltransferase: metA.
O-Acetyl-L-homoserine <=> L-Homocysteine. O-Acetyl-L-homoserine + Thiosulfate + Thioredoxin + H+ <=> L-Homocysteine + Sulfite + Thioredoxin disulfide + Acetate (R02026). Catalysed by O-acetylhomoserine (thiol)-lyase: GFH32_05715.
Imidazole-4-acetaldehyde <=> Imidazole-4-acetate. Imidazole-4-acetaldehyde + NAD+ + H2O <=> Imidazole-4-acetate + NADH + H+ (R04065, EC 1.2.1.3). Catalysed by aldehyde dehydrogenase (NAD+): GFH32_01150.
Nicotinamide-beta-riboside <=> Nicotinamide. Nicotinamide-beta-riboside + Orthophosphate <=> Nicotinamide + alpha-D-Ribose 1-phosphate (R02294, EC 2.4.2.1). Catalysed by purine-nucleoside phosphorylase: GFH32_01740.
Nicotinamide-beta-riboside <=> Nicotinamide D-ribonucleotide. Nicotinamide D-ribonucleotide + H2O <=> Nicotinamide-beta-riboside + Orthophosphate (R02323, EC 3.1.3.5). Catalysed by 5'-nucleotidase: GFH32_06875; 5'/3'-nucleotidase: surE.
Nicotinamide D-ribonucleotide <=> NAD+. ATP + Nicotinamide D-ribonucleotide <=> Diphosphate + NAD+ (R00137, EC 2.7.7.18). Catalysed by nicotinate-nucleotide adenylyltransferase: GFH32_00070.
Nicotinamide D-ribonucleotide <=> Nicotinate D-ribonucleotide. Nicotinamide D-ribonucleotide + H2O <=> Nicotinate D-ribonucleotide + Ammonia (R02322, EC 3.5.1.42). Catalysed by nicotinamide-nucleotide amidase: GFH32_11555.
L-Rhamnose <=> L-Rhamnulose (R02437, EC 5.3.1.14). Catalysed by L-rhamnose isomerase / sugar isomerase: GFH32_14770.
2,4-Diketo-3-deoxy-L-fuconate <=> (S)-Lactate. 2,4-Diketo-3-deoxy-L-fuconate + H2O <=> (S)-Lactate + Pyruvate (R10691, EC 3.7.1.26). Catalysed by 2,4-didehydro-3-deoxy-L-rhamnonate hydrolase: GFH32_05865.
Deoxyuridine <=> dUMP. ATP + Deoxyuridine <=> ADP + dUMP (R02099, EC 2.7.1.21). Catalysed by thymidine kinase: GFH32_04585.
Deoxyuridine <=> dUMP. dUMP + H2O <=> Deoxyuridine + Orthophosphate (R02102, EC 3.1.3.5). Catalysed by 5'-nucleotidase: GFH32_06875; 5'/3'-nucleotidase: surE.
Deoxyuridine <=> Uracil. Deoxyuridine + Orthophosphate <=> Uracil + 2-Deoxy-D-ribose 1-phosphate (R02484, EC 2.4.2.3, 2.4.2.1). Catalysed by uridine phosphorylase: GFH32_04890; purine-nucleoside phosphorylase: GFH32_01740.
beta-D-Fructose 6-phosphate <=> alpha-D-Glucose 6-phosphate. alpha-D-Glucose 6-phosphate <=> beta-D-Fructose 6-phosphate (R02740, EC 5.3.1.9). Catalysed by glucose-6-phosphate isomerase: GFH32_17340.
2-Deoxy-D-ribose 5-phosphate <=> Deoxyribose. 2-Deoxy-D-ribose 5-phosphate + ADP <=> Deoxyribose + ATP (R02750, EC 2.7.1.15). Catalysed by ribokinase: rbsK.
3-Oxoacyl-[acyl-carrier protein] <=> (3R)-3-Hydroxyacyl-[acyl-carrier protein]. (3R)-3-Hydroxyacyl-[acyl-carrier protein] + NADP+ <=> 3-Oxoacyl-[acyl-carrier protein] + NADPH + H+ (R02767, EC 1.1.1.100). Catalysed by 3-oxoacyl-[acyl-carrier protein] reductase: fabG, GFH32_07690, GFH32_08555.
(3R)-3-Hydroxyacyl-[acyl-carrier protein] <=> trans-2,3-Dehydroacyl-[acyl-carrier protein]. (3R)-3-Hydroxyacyl-[acyl-carrier protein] <=> trans-2,3-Dehydroacyl-[acyl-carrier protein] + H2O (R10208, EC 4.2.1.59). Catalysed by 3-hydroxyacyl-[acyl-carrier-protein] dehydratase: GFH32_06080; UDP-3-O-[3-hydroxymyristoyl] N-acetylglucosamine deacetylase / 3-hydroxyacyl-[acyl-carrier-protein] dehydratase: GFH32_16115.
UDP-N-acetylmuramoyl-L-alanine <=> UDP-N-acetylmuramoyl-L-alanyl-D-glutamate. ATP + UDP-N-acetylmuramoyl-L-alanine + D-Glutamate <=> ADP + Orthophosphate + UDP-N-acetylmuramoyl-L-alanyl-D-glutamate (R02783, EC 6.3.2.9). Catalysed by UDP-N-acetylmuramoylalanine--D-glutamate ligase: murD (GFH32_13915).
UDP-N-acetylmuramoyl-L-alanyl-gamma-D-glutamyl-L-lysine <=> UDPMurNAc(oyl-L-Ala-D-gamma-Glu-L-Lys-D-Ala-D-Ala). ATP + UDP-N-acetylmuramoyl-L-alanyl-gamma-D-glutamyl-L-lysine + D-Alanyl-D-alanine <=> ADP + Orthophosphate + UDPMurNAc(oyl-L-Ala-D-gamma-Glu-L-Lys-D-Ala-D-Ala) (R04573, EC 6.3.2.10). Catalysed by Alr-MurF fusion protein: GFH32_10565; UDP-N-acetylmuramoyl-tripeptide--D-alanyl-D-alanine ligase: murF.
UDPMurNAc(oyl-L-Ala-D-gamma-Glu-L-Lys-D-Ala-D-Ala) <=> MurAc(oyl-L-Ala-D-gamma-Glu-L-Lys-D-Ala-D-Ala)-diphospho-undecaprenol. UDPMurNAc(oyl-L-Ala-D-gamma-Glu-L-Lys-D-Ala-D-Ala) + di-trans,poly-cis-Undecaprenyl phosphate <=> UMP + MurAc(oyl-L-Ala-D-gamma-Glu-L-Lys-D-Ala-D-Ala)-diphospho-undecaprenol (R05629, EC 2.7.8.13). Catalysed by phospho-N-acetylmuramoyl-pentapeptide-transferase: GFH32_13920.
MurAc(oyl-L-Ala-D-gamma-Glu-L-Lys-D-Ala-D-Ala)-diphospho-undecaprenol <=> Undecaprenyl-diphospho-N-acetylmuramoyl-(N-acetylglucosamine)-L-alanyl-gamma-D-glutamyl-L-lysyl-D-alanyl-D-alanine. MurAc(oyl-L-Ala-D-gamma-Glu-L-Lys-D-Ala-D-Ala)-diphospho-undecaprenol + UDP-N-acetyl-alpha-D-glucosamine <=> Undecaprenyl-diphospho-N-acetylmuramoyl-(N-acetylglucosamine)-L-alanyl-gamma-D-glutamyl-L-lysyl-D-alanyl-D-alanine + UDP (R05662, EC 2.4.1.227). Catalysed by UDP-N-acetylglucosamine--N-acetylmuramyl-(pentapeptide) pyrophosphoryl-undecaprenol N-acetylglucosamine transferase: murG.
XTP <=> Xanthosine 5'-phosphate. XTP + H2O <=> Xanthosine 5'-phosphate + Diphosphate (R02720, EC 3.6.1.66). Catalysed by XTP/dITP diphosphohydrolase: GFH32_02700.
Pantetheine <=> Pantetheine 4'-phosphate. ATP + Pantetheine <=> ADP + Pantetheine 4'-phosphate (R02971, EC 2.7.1.33). Catalysed by type I pantothenate kinase: GFH32_10365.
UDP-N-acetylmuramoyl-L-alanine <=> UDP-N-acetylmuramate. ATP + UDP-N-acetylmuramate + L-Alanine <=> ADP + Orthophosphate + UDP-N-acetylmuramoyl-L-alanine (R03193, EC 6.3.2.8). Catalysed by UDP-N-acetylmuramate--alanine ligase: GFH32_13900.
4-Trimethylammoniobutanal <=> 4-Trimethylammoniobutanoate. 4-Trimethylammoniobutanal + NAD+ + H2O <=> 4-Trimethylammoniobutanoate + NADH + H+ (R03283, EC 1.2.1.3). Catalysed by aldehyde dehydrogenase (NAD+): GFH32_01150.
2-Carboxy-2,5-dihydro-5-oxofuran-2-acetate <=> 2-Oxo-2,3-dihydrofuran-5-acetate. 2-Carboxy-2,5-dihydro-5-oxofuran-2-acetate <=> 2-Oxo-2,3-dihydrofuran-5-acetate + CO2 (R03470, EC 4.1.1.44). Catalysed by 4-carboxymuconolactone decarboxylase: GFH32_04360.
3'-AMP <=> Adenosine. 3'-AMP + H2O <=> Adenosine + Orthophosphate (R01562, EC 3.1.3.6). Catalysed by 5'/3'-nucleotidase: surE.
3'-UMP <=> Uridine. 3'-UMP + H2O <=> Uridine + Orthophosphate (R01877, EC 3.1.3.6). Catalysed by 5'/3'-nucleotidase: surE.
Carbamate <=> Carbamoyl phosphate. ATP + Carbamate <=> ADP + Carbamoyl phosphate (R01395, EC 6.3.5.5). Catalysed by carbamoyl-phosphate synthase large subunit: carB; carbamoyl-phosphate synthase small subunit: carA.
D-Allose 6-phosphate <=> D-Allulose 6-phosphate (R09030, EC 5.3.1.6). Catalysed by ribose 5-phosphate isomerase B: rpiB.
L-Selenocysteine <=> L-Alanine + Hydrogen selenide. L-Selenocysteine + Reduced acceptor <=> Hydrogen selenide + L-Alanine + Acceptor (R03599, EC 4.4.1.16). Catalysed by cysteine desulfurase / selenocysteine lyase: sufS (GFH32_04955).
Glutaminyl-tRNA <=> L-Glutamine. ATP + L-Glutamine + tRNA(Gln) <=> AMP + Diphosphate + Glutaminyl-tRNA (R03652, EC 6.1.1.18). Catalysed by glutaminyl-tRNA synthetase: GFH32_15885.
Phylloquinone <=> Phylloquinol. Phylloquinone + NADH + H+ <=> Phylloquinol + NAD+ (R03816, EC 1.6.5.2). Catalysed by NAD(P)H dehydrogenase (quinone): GFH32_00570.
3'-CMP <=> Cytidine. 3'-CMP + H2O <=> Cytidine + Orthophosphate (R02370, EC 3.1.3.6). Catalysed by 5'/3'-nucleotidase: surE.
3-Hydroxyisovaleryl-CoA <=> 3-Methylcrotonyl-CoA. 3-Hydroxyisovaleryl-CoA <=> 3-Methylcrotonyl-CoA + H2O (R04137, EC 4.2.1.17). Catalysed by 3-hydroxyacyl-CoA dehydrogenase / enoyl-CoA hydratase / 3-hydroxybutyryl-CoA epimerase: GFH32_10895.
Globoside <=> alpha-D-Galactosyl-(1->4)-beta-D-galactosyl-(1->4)-beta-D-glucosyl-(1<->1)-ceramide. alpha-D-Galactosyl-(1->4)-beta-D-galactosyl-(1->4)-beta-D-glucosyl-(1<->1)-ceramide + N-Acetyl-D-galactosamine <=> Globoside + H2O (R04184, EC 3.2.1.52). Catalysed by hexosaminidase: GFH32_16190.
(2S,3S)-3-Hydroxy-2-methylbutanoyl-CoA <=> 2-Methylacetoacetyl-CoA. (2S,3S)-3-Hydroxy-2-methylbutanoyl-CoA + NAD+ <=> 2-Methylacetoacetyl-CoA + NADH + H+ (R04203, EC 1.1.1.35). Catalysed by 3-hydroxyacyl-CoA dehydrogenase / enoyl-CoA hydratase / 3-hydroxybutyryl-CoA epimerase: GFH32_10895.
(2S,3S)-3-Hydroxy-2-methylbutanoyl-CoA <=> 2-Methylbut-2-enoyl-CoA. (2S,3S)-3-Hydroxy-2-methylbutanoyl-CoA <=> 2-Methylbut-2-enoyl-CoA + H2O (R04204, EC 4.2.1.17). Catalysed by 3-hydroxyacyl-CoA dehydrogenase / enoyl-CoA hydratase / 3-hydroxybutyryl-CoA epimerase: GFH32_10895.
O-1-Alk-1-enyl-2-acyl-sn-glycero-3-phosphoethanolamine <=> 1-Alkenyl-2-acylglycerol. O-1-Alk-1-enyl-2-acyl-sn-glycero-3-phosphoethanolamine + H2O <=> 1-Alkenyl-2-acylglycerol + Ethanolamine phosphate (R07381, EC 3.1.4.3). Catalysed by phospholipase C: GFH32_07130, GFH32_08720.
N-Acetyl-D-galactosaminyl-(N-acetylneuraminyl)-D-galactosyl-D-glucosylceramide <=> GM3. N-Acetyl-D-galactosaminyl-(N-acetylneuraminyl)-D-galactosyl-D-glucosylceramide + H2O <=> GM3 + N-Acetyl-D-galactosamine (R04586, EC 3.2.1.52). Catalysed by hexosaminidase: GFH32_16190.
GM3 <=> Lactosylceramide. Lactosylceramide + N-Acetylneuraminate <=> GM3 + H2O (R03491, EC 3.2.1.18). Catalysed by sialidase-1: GFH32_00760, GFH32_12255.
5-Hydroxyindoleacetaldehyde <=> 5-Hydroxyindoleacetate. 5-Hydroxyindoleacetaldehyde + NAD+ + H2O <=> 5-Hydroxyindoleacetate + H+ + NADH (R04903, EC 1.2.1.3). Catalysed by aldehyde dehydrogenase (NAD+): GFH32_01150.
Se-Methyl-L-selenocysteine <=> Methaneselenol. Se-Methyl-L-selenocysteine + H2O <=> Pyruvate + Ammonia + Methaneselenol (R09366, EC 4.4.1.1). Catalysed by cystathionine gamma-lyase: GFH32_13220.
Selenohomocysteine <=> L-Selenomethionine. Selenohomocysteine + 5-Methyltetrahydropteroyltri-L-glutamate <=> L-Selenomethionine + Tetrahydropteroyltri-L-glutamate (R09365, EC 2.1.1.14). Catalysed by 5-methyltetrahydropteroyltriglutamate--homocysteine methyltransferase: metE.
L-Selenomethionine <=> Methaneselenol. L-Selenomethionine + H2O <=> Methaneselenol + Ammonia + 2-Oxobutanoate (R04770, EC 4.4.1.1). Catalysed by cystathionine gamma-lyase: GFH32_13220.
L-Selenomethionine <=> Selenomethionyl-tRNA(Met). ATP + L-Selenomethionine + tRNA(Met) <=> AMP + Diphosphate + Selenomethionyl-tRNA(Met) (R04773, EC 6.1.1.10). Catalysed by methionyl-tRNA synthetase: metG (GFH32_02335).
GA2 <=> Lactosylceramide. GA2 + H2O <=> Lactosylceramide + N-Acetyl-D-galactosamine (R03492, EC 3.2.1.52). Catalysed by hexosaminidase: GFH32_16190.
Guanosine 3'-phosphate <=> Guanosine. Guanosine 3'-phosphate + H2O <=> Guanosine + Orthophosphate (R02148, EC 3.1.3.6). Catalysed by 5'/3'-nucleotidase: surE.
trans-3-Chloroacrylic acid <=> trans-3-Chloroallyl aldehyde. trans-3-Chloroallyl aldehyde + H2O <=> trans-3-Chloroacrylic acid + 2 H+ (R05237, EC 1.2.1.3). Catalysed by aldehyde dehydrogenase (NAD+): GFH32_01150.
cis-3-Chloroacrylic acid <=> cis-3-Chloroallyl aldehyde. cis-3-Chloroallyl aldehyde + H2O <=> cis-3-Chloroacrylic acid + 2 H+ (R05238, EC 1.2.1.3). Catalysed by aldehyde dehydrogenase (NAD+): GFH32_01150.
Chloroacetic acid <=> Chloroacetaldehyde. Chloroacetaldehyde + NAD+ + H2O <=> Chloroacetic acid + NADH + H+ (R05286, EC 1.2.1.3). Catalysed by aldehyde dehydrogenase (NAD+): GFH32_01150.
L-Allothreonine <=> Glycine. L-Allothreonine <=> Glycine + Acetaldehyde (R06171, EC 4.1.2.48). Catalysed by threonine aldolase: GFH32_11245.
1D-chiro-Inositol <=> 1-Keto-D-chiro-inositol. 1D-chiro-Inositol + NAD+ <=> 1-Keto-D-chiro-inositol + NADH + H+ (R09951, EC 1.1.1.369). Catalysed by myo-inositol 2-dehydrogenase / D-chiro-inositol 1-dehydrogenase: GFH32_05570.
Linamarin <=> Acetone cyanohydrin. Linamarin + H2O <=> Acetone cyanohydrin + beta-D-Glucose (R10040, EC 3.2.1.21). Catalysed by beta-glucosidase: bglX.
L-Allothreonine <=> L-2-Amino-3-oxobutanoic acid. L-Allothreonine + NADP+ <=> L-2-Amino-3-oxobutanoic acid + NADPH + H+ (R10851, EC 1.1.1.381). Catalysed by 3-hydroxy acid dehydrogenase / malonic semialdehyde reductase: GFH32_04800.
(S)-2-Aminobutanoate <=> 2-Oxobutanoate. (S)-2-Aminobutanoate + 2-Oxoglutarate <=> 2-Oxobutanoate + L-Glutamate (R10991, EC 2.6.1.42). Catalysed by branched-chain amino acid aminotransferase: GFH32_02625, GFH32_08505, GFH32_14815.
gamma-L-Glutamyl-L-2-aminobutyrate <=> Ophthalmate. ATP + gamma-L-Glutamyl-L-2-aminobutyrate + Glycine <=> ADP + Orthophosphate + Ophthalmate (R10994, EC 6.3.2.3). Catalysed by glutathione synthase: GFH32_05355.
H. pylori KDO2-lipid IVA <=> Stearoyl-KDO2-lipid IVA. Octadecanoyl-[acyl-carrier protein] + H. pylori KDO2-lipid IVA <=> Stearoyl-KDO2-lipid IVA + Acyl-carrier protein (R12193, EC 2.3.1.-). Catalysed by Kdo2-lipid IVA lauroyltransferase/acyltransferase: GFH32_05740.
Acyl-[acyl-carrier protein] <=> Acyl phosphate. Acyl-[acyl-carrier protein] + Orthophosphate <=> Acyl phosphate + Acyl-carrier protein (R12240, EC 2.3.1.274). Catalysed by phosphate acyltransferase: plsX (GFH32_03455).
Daidzin <=> Daidzein. Daidzin + H2O <=> Daidzein + beta-D-Glucose (R13051, EC 3.2.1.21). Catalysed by beta-glucosidase: bglX.
beta-L-Fucopyranose <=> L-Fucono-1,5-lactone. beta-L-Fucopyranose + NADP+ <=> L-Fucono-1,5-lactone + NADPH + H+ (R13105, EC 1.1.1.435). Catalysed by L-fucose dehydrogenase: GFH32_05875.
Acyl-[acyl-carrier protein] + Malonyl-[acyl-carrier protein] <=> 3-Oxoacyl-[acyl-carrier protein] + CO2 + Acyl-carrier protein (R02768, EC 2.3.1.179, 2.3.1.41). Catalysed by 3-oxoacyl-[acyl-carrier-protein] synthase I: GFH32_06115, GFH32_06140; 3-oxoacyl-[acyl-carrier-protein] synthase II: GFH32_06100, fabF.

Other genes on the map:
GFH32_13060: c-type cytochrome [K00406]
atpB (GFH32_14330): F0F1 ATP synthase subunit [K02108]
GFH32_14320: F0F1 ATP synthase subunit [K02109]
atpE (GFH32_14325): ATP synthase F0 subunit [K02110]
GFH32_14310: F0F1 ATP synthase subunit alpha [K02111; EC 7.1.2.2, 7.2.2.1]
GFH32_14805: F0F1 ATP synthase subunit beta [K02112; EC 7.1.2.2, 7.2.2.1]
GFH32_14315: F0F1 ATP synthase subunit delta [K02113]
atpC (GFH32_14810): ATP synthase F1 subunit epsilon [K02114]
atpG (GFH32_14305): ATP synthase F1 subunit gamma [K02115]
GFH32_02285: cytochrome c oxidase subunit I [K02274; EC 7.1.1.9]
GFH32_02280: cytochrome c oxidase subunit II [K02275; EC 7.1.1.9]
GFH32_02300: heme-copper oxidase subunit III [K02276; EC 7.1.1.9]
GFH32_02305: cytochrome oxidase subunit III [K02276; EC 7.1.1.9]
GFH32_02310: caa(3)-type oxidase [K02277; EC 7.1.1.9]
GFH32_00710: glucosamine-6-phosphate isomerase [K02564; EC 3.5.99.6]
nagB (GFH32_01095): glucosamine-6-phosphate deaminase [K02564; EC 3.5.99.6]
GFH32_10625: glucosamine-6-phosphate deaminase [K02564; EC 3.5.99.6]
GFH32_12425: glucosamine-6-phosphate deaminase [K02564; EC 3.5.99.6]
GFH32_13930: PASTA domain-containing protein [K03587; EC 3.4.16.4]
mtgA (GFH32_02400): monofunctional biosynthetic peptidoglycan transglycosylase [K03814; EC 2.4.99.28]
GFH32_04930: NAD(P)/FAD-dependent oxidoreductase [K03885; EC 1.6.5.9]
GFH32_11220: penicillin-binding protein [K05366; EC 2.4.99.28, 3.4.16.4]
GFH32_14570: penicillin-binding protein [K05366; EC 2.4.99.28, 3.4.16.4]
mrdA (GFH32_04900): penicillin-binding protein 2 [K05515; EC 3.4.16.4]
dacB (GFH32_02180): D-alanyl-D-alanine carboxypeptidase/D-alanyl-D-alanine-endopeptidase [K07259; EC 3.4.16.4, 3.4.21.-]
GFH32_07185: peptidase S13 [K07259; EC 3.4.16.4, 3.4.21.-]
GFH32_07375: c-type cytochrome [K08738]
ccoN (GFH32_13070): cytochrome-c oxidase, cbb3-type subunit I [K15862; EC 7.1.1.9]
GFH32_01305: serine hydrolase [K21469; EC 3.4.16.4]
GFH32_03905: NAD-dependent epimerase/dehydratase family protein [K28561; EC 1.-.-.-]
GFH32_05850: L-rhamnose mutarotase [K29028; EC 5.1.3.29]

This pathway is Metabolic pathways - Sphingobacterium zhuxiongii.
KEGG pathway sphe01100

Modules complete in this genome:
Lysine biosynthesis, DAP aminotransferase pathway, aspartate => lysine (M00527)
Valine/isoleucine biosynthesis, pyruvate => valine / 2-oxobutanoate => isoleucine (M00019)
Cysteine biosynthesis, serine => cysteine (M00021)
Tryptophan biosynthesis, chorismate => tryptophan (M00023)
Tetrahydrofolate biosynthesis, GTP => THF (M00126)
C10-C20 isoprenoid biosynthesis, bacteria (M00364)
Histidine biosynthesis, PRPP => histidine (M00026)
Methionine degradation (M00035)
De novo purine biosynthesis, PRPP + glutamine => IMP (M00048)
Adenine ribonucleotide biosynthesis, IMP => ADP,ATP (M00049)
Guanine ribonucleotide biosynthesis, IMP => GDP,GTP (M00050)
Pyrimidine ribonucleotide biosynthesis, UMP => UDP/UTP,CDP/CTP (M00052)
Deoxyribonucleotide biosynthesis, ADP/GDP/CDP/UDP => dATP/dGTP/dCTP/dUTP (M00053)
beta-Oxidation, acyl-CoA synthesis (M00086)
CMP-KDO biosynthesis, ribulose-5P => CMP-KDO (M00063)
Cysteine biosynthesis, homocysteine + serine => cysteine (M00338)
Histidine degradation, histidine => N-formiminoglutamate => glutamate (M00045)
NADH:quinone oxidoreductase, prokaryotes (M00144)
Citrate cycle, first carbon oxidation, oxaloacetate => 2-oxoglutarate (M00010)
Citrate cycle, second carbon oxidation, 2-oxoglutarate => oxaloacetate (M00011)
Glycolysis, core module involving three-carbon compounds (M00002)
Gluconeogenesis, oxaloacetate => fructose-6P (M00003)
PRPP biosynthesis, ribose-5P => PRPP (M00005)
NAD biosynthesis, aspartate => quinolinate => NAD (M00115)
Pentose phosphate pathway, non-oxidative phase, fructose-6P => ribose-5P (M00007)
Citrate cycle (TCA cycle, Krebs cycle) (M00009)
Proline biosynthesis, glutamate => proline (M00015)
Threonine biosynthesis, aspartate => homoserine => threonine (M00018)
Coenzyme A biosynthesis, pantothenate => CoA (M00120)
Heme biosynthesis, plants and bacteria, glutamate => heme (M00121)
Biotin biosynthesis, pimeloyl-ACP/CoA => biotin (M00123)
C5 isoprenoid biosynthesis, non-mevalonate pathway (M00096)
Lycopene biosynthesis, geranylgeranyl-PP => lycopene (M00097)
Cytochrome c oxidase, prokaryotes (M00155)
Glycine cleavage system (M00621)
Galactose degradation, Leloir pathway, galactose => alpha-D-glucose-1P (M00632)
UDP-Gal biosynthesis, Gal => UDP-Gal (M00554)
Isoleucine biosynthesis, threonine => 2-oxobutanoate => isoleucine (M00570)
Galacturonate degradation, bacteria, galacturonate => pyruvate + glyceraldehyde-3P (M00631)
F-type ATPase, prokaryotes and chloroplasts (M00157)
Leucine biosynthesis, 2-oxoisovalerate => 2-oxoisocaproate (M00432)
Fatty acid biosynthesis, initiation (M00082)
Fatty acid biosynthesis, elongation (M00083)
CAM (Crassulacean acid metabolism), dark (M00168)
Pyruvate oxidation, pyruvate => acetyl-CoA (M00307)
Phosphatidylethanolamine (PE) biosynthesis, PA => PS => PE (M00093)
dTDP-L-Rha biosynthesis, Glc-1P => dTDP-L-Rha (M00793)
Glycogen biosynthesis, glucose-1P => glycogen/starch (M00854)
Lipoic acid biosynthesis, plants and bacteria, octanoyl-ACP => dihydrolipoyl-E2/H (M00881)
Proline degradation, proline => glutamate (M00970)
Proline metabolism (M00972)
Menaquinone biosynthesis, futalosine pathway (M00930)
GDP-L-Fuc biosynthesis, GDP-Man => GDP-L-Fuc (M01016)
UDP-GalNAcA biosynthesis, UDP-GlcNAc => UDP-GalNAcA (M01036)
Methylcitrate cycle (M00982)
GDP-Man biosynthesis, Fru-6P => GDP-Man (M01000)

Related pathways:
Glycolysis / Gluconeogenesis; Citrate cycle (TCA cycle); Pentose phosphate pathway; Pentose and glucuronate interconversions; Fructose and mannose metabolism; Galactose metabolism; Ascorbate and aldarate metabolism; Fatty acid biosynthesis; Fatty acid degradation; Ubiquinone and other terpenoid-quinone biosynthesis; Oxidative phosphorylation; Arginine biosynthesis; Purine metabolism; Pyrimidine metabolism; Alanine, aspartate and glutamate metabolism; Glycine, serine and threonine metabolism; Monobactam biosynthesis; Cysteine and methionine metabolism; Valine, leucine and isoleucine degradation; Valine, leucine and isoleucine biosynthesis; Lysine biosynthesis; Lysine degradation; Penicillin and cephalosporin biosynthesis; Arginine and proline metabolism; Carbapenem biosynthesis; Histidine metabolism; Tyrosine metabolism; Phenylalanine metabolism; Benzoate degradation; Tryptophan metabolism; Phenylalanine, tyrosine and tryptophan biosynthesis; Novobiocin biosynthesis; beta-Alanine metabolism; Taurine and hypotaurine metabolism; Selenocompound metabolism; Cyanoamino acid metabolism; D-Amino acid metabolism; Glutathione metabolism; Starch and sucrose metabolism; Other glycan degradation; Amino sugar and nucleotide sugar metabolism; Streptomycin biosynthesis; Polyketide sugar unit biosynthesis; Acarbose and validamycin biosynthesis; Lipopolysaccharide biosynthesis; O-Antigen nucleotide sugar biosynthesis; O-Antigen repeat unit biosynthesis; Exopolysaccharide biosynthesis; Peptidoglycan biosynthesis; Teichoic acid biosynthesis; Glycerolipid metabolism; Inositol phosphate metabolism; Glycerophospholipid metabolism; alpha-Linolenic acid metabolism; Sphingolipid metabolism; Pyruvate metabolism; Chloroalkane and chloroalkene degradation; Aminobenzoate degradation; Glyoxylate and dicarboxylate metabolism; Propanoate metabolism; Butanoate metabolism; C5-Branched dibasic acid metabolism; One carbon pool by folate; Methane metabolism; Thiamine metabolism; Riboflavin metabolism; Vitamin B6 metabolism; Nicotinate and nicotinamide metabolism; Pantothenate and CoA biosynthesis; Biotin metabolism; Lipoic acid metabolism; Folate biosynthesis; Porphyrin metabolism; Terpenoid backbone biosynthesis; Carotenoid biosynthesis; Pinene, camphor and geraniol degradation; Nitrogen metabolism; Sulfur metabolism; Caprolactam degradation; Degradation of flavonoids; Biosynthesis of various plant secondary metabolites; Biosynthesis of unsaturated fatty acids
